Model Exported from COBRA Toolbox (emilpaulitz/PCM): MetaCyc:sucrose biosynthesis II
Organism: an organism or community that the file does not name
5 reactions and 14 genes.

- alpha-D-Glucose 6-phosphate <=> D-Fructose 6-phosphate in the chloroplast. alpha-D-Glucose 6-phosphate ketol-isomerase (EC 5.3.1.9), encoded by EPI10_009888.
- UDP-Glucose + D-Fructose 6-phosphate => Uridine diphosphate + H+, proton + Sucrose 6'-phosphate in the chloroplast. UDP-glucose:D-fructose-6-phosphate 2-alpha-D-glucosyltransferase (EC 2.4.1.14), encoded by Potri.018G124700 or Potri.018G025100 or Potri.006G064300 or Potri.017G057800 or Potri.013G095500 or Potri.001G317600. Evidence and GPR from Uniprot or BRENDA
- 2 H+, proton + Glucose 1-phosphate <=> D-Glucose 6-phosphate in the chloroplast. alpha-D-glucose 1,6-phosphomutase (EC 5.4.2.2), encoded by EPI10_026529 or lcl_SMMG02000009.1_prot_KAA3459805.1_164.
- H2O, water + Sucrose 6'-phosphate => Orthophosphate + 2 H+, proton + Sucrose in the chloroplast. sucrose-6F-phosphate phosphohydrolase (EC 3.1.3.24), encoded by Potri.006G199800 or Potri.008G013300 or Potri.016G066100. Evidence and GPR from Uniprot or BRENDA
- beta-D-glucose 6-phosphate <=> Glucose 1-phosphate in the chloroplast. Phosphoglucomutase (EC 5.4.2.2), encoded by EPI10_026529 or lcl_SMMG02000007.1_prot_KAA3466022.1_2156 or lcl_SMMG02000008.1_prot_KAA3463447.1_1430 or lcl_SMMG02000009.1_prot_KAA3459805.1_164.